AGORA2 Escherichia coli KTE161: Benzoate degradation
Organism: Escherichia coli KTE161
3 reactions and 2 genes.

- CoA + 3-Oxoadipyl-CoA → Acetyl-CoA + Succinyl-CoA in the cytosol. 3-oxoadipyl-CoA thiolase (EC 2.3.1.174), no gene assigned.
- cis-1,2-dihydroxycyclohexa-3,5-diene-1-carboxylate + NAD+ → Catechol + CO2 + H+ + NADH in the cytosol. 1,2-dihydrodihydroxybenzoate dehydrogenase (EC 1.3.1.25), encoded by WP_000347651.1.
- Benzoylformate + H+ ⇌ Benzaldehyde + CO2 in the cytosol. benzoylformate carboxy-lyase, encoded by A31G_RS03965.